Terpenoid backbone biosynthesis in Cyanothece sp. (strain PCC 8801)
Subsystem of Path2Models BMID000000141650, a genome-scale metabolic model of Cyanothece sp. (strain PCC 8801). It holds 19 reactions and 24 genes.
The model assigns no subsystems; reactions are grouped by the KEGG pathway of their KEGG reaction, so a group may be only a fragment of its pathway. Arrows are two-way because the pipeline did not curate directions.

reaction | equation | compartment | EC | gene rule | PMID
1-Deoxy-D-xylulose-5-phosphate pyruvate-lyase (carboxylating) | H(+) + pyruvate + D-glyceraldehyde 3-phosphate <=> CO(2) + 1-deoxy-D-xylulose 5-phosphate(2-) | intracellular | 2.2.1.7 | PCC8801_0471 or MetaCyc_GHLK_475_MONOMER | -
1-Deoxy-D-xylulose-5-phosphate isomeroreductase | H(+) + NADPH + 1-deoxy-D-xylulose 5-phosphate(2-) <=> 2-C-methyl-D-erythritol 4-phosphate(2-) + NADP(+) | intracellular | 1.1.1.267 | PCC8801_2698 or MetaCyc_GHLK_2729_MONOMER | -
CTP: 2-C-Methyl-D-erythritol 4-phosphate cytidylyltransferase | H(+) + diphosphate(3-) + 4-CDP-2-C-methyl-D-erythritol(2-) <=> H(+) + 2-C-methyl-D-erythritol 4-phosphate(2-) + CTP(3-) | intracellular | 2.7.7.60 | PCC8801_4295 or MetaCyc_GHLK_2155_MONOMER or MetaCyc_GHLK_4347_MONOMER | -
dimethyallyl diphosphate:NADP+ oxidoreductase | Dimethylallyl diphosphate + H2O + NADP(+) <=> H(+) + NADPH + 1-hydroxy-2-methyl-2-(E)-butenyl 4-diphosphate | intracellular | 1.17.1.2 | PCC8801_2610 or MetaCyc_GHLK_2638_MONOMER | -
(E)-4-hydroxy-3-methylbut-2-en-1-yl-diphosphate:oxidized ferredoxin oxidoreductase (hydrating) | H(+) + 2-C-methyl-D-erythritol 2,4-cyclic diphosphate(2-) + 2 reduced ferredoxin <=> 2 oxidized ferredoxin + H2O + 1-hydroxy-2-methyl-2-(E)-butenyl 4-diphosphate | intracellular | 1.17.7.1 | PCC8801_2798 or MetaCyc_GHLK_2829_MONOMER | -
R08210 | Dimethylallyl diphosphate + H2O + NAD(+) <=> H(+) + NADH(2-) + 1-hydroxy-2-methyl-2-(E)-butenyl 4-diphosphate | intracellular | 1.17.1.2 | PCC8801_2610 | -
isopentenyl-diphosphate:NAD(P)+ oxidoreductase | H2O + NADP(+) + Isopentenyl diphosphate <=> H(+) + NADPH + 1-hydroxy-2-methyl-2-(E)-butenyl 4-diphosphate | intracellular | 1.17.1.2 | PCC8801_2610 or MetaCyc_GHLK_2638_MONOMER | -
isopentenyl-diphosphate:NAD+ oxidoreductase | H2O + NAD(+) + Isopentenyl diphosphate <=> H(+) + NADH(2-) + 1-hydroxy-2-methyl-2-(E)-butenyl 4-diphosphate | intracellular | 1.17.1.2 | PCC8801_2610 | -
geranylgeranyl reductase | H(+) + Geranylgeranyl diphosphate + 3 NADPH <=> 3 NADP(+) + Phytyl diphosphate | intracellular | 1.3.1.83 | PCC8801_0178 or MetaCyc_GHLK_178_MONOMER | -
ATP:4-(Cytidine 5'-diphospho)-2-C-methyl-D-erythritol 2-phosphotransferase | H(+) + 4-CDP-2-C-methyl-D-erythritol 2-phosphate + ADP <=> 4-CDP-2-C-methyl-D-erythritol(2-) + ATP | intracellular | 2.7.1.148 | PCC8801_1003 or MetaCyc_GHLK_1010_MONOMER | -
2-Phospho-4-(cytidine 5'-diphospho)-2-C-methyl-D-erythritol CMP-lyase (cyclizing) | 4-CDP-2-C-methyl-D-erythritol 2-phosphate <=> 2-C-methyl-D-erythritol 2,4-cyclic diphosphate(2-) + CMP | intracellular | 4.6.1.12 | PCC8801_3172 or MetaCyc_GHLK_3210_MONOMER | -
Isopentenyl-diphosphate delta3-delta2-isomerase | Dimethylallyl diphosphate <=> Isopentenyl diphosphate | intracellular | 5.3.3.2 | PCC8801_4020 or MetaCyc_GHLK_4070_MONOMER | -
GPPSYN-RXN | Dimethylallyl diphosphate + Isopentenyl diphosphate <=> Geranyl diphosphate + diphosphate(3-) | intracellular | 2.5.1.1, 2.5.1.10, 2.5.1.29 | PCC8801_0156 | -
Geranyl-diphosphate:isopentenyl-diphosphate geranyltrans-transferase | Geranyl diphosphate + Isopentenyl diphosphate <=> diphosphate(3-) + Farnesyl diphosphate | intracellular | 2.5.1.1, 2.5.1.10, 2.5.1.29 | PCC8801_0156 | -
(2E,6E)-farnesyl-diphosphate:isopentenyl-diphosphate cistransferase (adding 8 isopentenyl units) | Farnesyl diphosphate + 8 Isopentenyl diphosphate <=> 8 diphosphate(3-) + Undecaprenyl diphosphate | intracellular | 2.5.1.31 | PCC8801_0128 or MetaCyc_GHLK_128_MONOMER | -
trans,trans-Farnesyl-diphosphate:isopentenyl-diphosphate farnesyltranstransferase | Farnesyl diphosphate + Isopentenyl diphosphate <=> diphosphate(3-) + Geranylgeranyl diphosphate | intracellular | 2.5.1.29 | PCC8801_0156 | -
geranylgeranyl-diphosphate:isopentenyl-diphosphate transtransferase (adding 5 isopentenyl units) | H(+) + Geranylgeranyl diphosphate + 5 Isopentenyl diphosphate <=> 5 diphosphate(3-) + Solanesyl diphosphate | intracellular | 2.5.1.85 | PCC8801_0374 or MetaCyc_GHLK_377_MONOMER | -
geranyl-diphosphate:isopentenyl-diphosphate transtransferase (adding 7 isopentenyl units) | H(+) + Geranyl diphosphate + 7 Isopentenyl diphosphate <=> 7 diphosphate(3-) + Solanesyl diphosphate | intracellular | 2.5.1.84 | PCC8801_0374 or MetaCyc_GHLK_377_MONOMER | -
(2E,6E)-farnesyl-diphosphate:isopentenyl-diphosphate farnesyltranstransferase (adding 5 isopentenyl units) | Farnesyl diphosphate + 5 Isopentenyl diphosphate <=> 5 diphosphate(3-) + all-trans-Octaprenyl diphosphate | intracellular | 2.5.1.90 | MetaCyc_GHLK_377_MONOMER | -